One subsystem of bin_101 (hariszaf/microbetag), a genome-scale metabolic model of an organism or community that the file does not name: 8 reactions and 7 genes.
The model file names no subsystems; reactions are grouped by the subsystem or pathway that their identifiers have in BiGG, VMH, KEGG or MetaCyc, so a group may be only a fragment of its pathway.

reaction | equation | compartment | EC | gene rule | PMID
Agmatine deaminase | Agmatine + H2O => N-Carbamoylputrescine + Ammonium | cytosol | 3.5.3.12 | - | -
N-carbamoylputrescine amidohydrolase | N-Carbamoylputrescine + 2 H2O + H+ => Bicarbonate + Ammonium + Putrescine | cytosol | - | bin_101_peg_1573 or bin_101_peg_1800 | -
Urea carboxylase | ATP + Bicarbonate + Urea <=> ADP + Allophanate + H+ + Phosphate | cytosol | 6.3.4.6 | bin_101_peg_375 | -
Allophanate hydrolase | Allophanate + H2O + 3 H+ => 2 CO2 + 2 Ammonium | cytosol | 3.5.1.54 | bin_101_peg_374 and bin_101_peg_375 | -
Allantoinase | Allantoin + H2O => Allantoate + H+ | cytosol | 3.5.2.5 | bin_101_peg_1671 | -
Carbamate kinase | ATP + CO2 + Ammonium <=> ADP + Carbamoyl phosphate + 2 H+ | cytosol | 2.7.2.2 | bin_101_peg_1670 | -
NADH:flavorubredoxin oxidoreductase | H+ + NADH + 2 Nitric oxide => H2O + Nitrous oxide + NAD+ | cytosol | 1.7.1.14 | bin_101_peg_439 | -
Ureidoglycolate hydrolase | H2O + 2 H+ + (-)-Ureidoglycolate => CO2 + Glyoxylate + 2 Ammonium | cytosol | 3.5.1.116, 3.5.3.19 | - | -

Subsystem: Nitrogen metabolism